iGD1348_working (diCenzo-GC/ViNE_Reconstruction): Porphyrin and chlorophyll metabolism
Organism: an organism or community that the file does not name
27 reactions and 29 genes.
The model file names no subsystems; reactions are grouped by the subsystem or pathway that their identifiers have in BiGG, VMH, KEGG or MetaCyc, so a group may be only a fragment of its pathway.

- 2 5-Aminolevulinate -> 2 H2O + H+ + Porphobilinogen in the cytosol. Delta-aminolevulinic acid dehydratase (EC 4.2.1.24), encoded by smc01766. PROTEIN_ASSOCIATION:(HemB);KEGG_RID:R00036;PROTEIN_CLASS:4.2.1.24;SUPPORT_LEVEL:Experimental but incomplete;REFERENCES:diCenzo et al 2018a;Based on Tn-seq data (diCenzo et al 2018a), hemB mutations had a growth defect, consistent with its annotated function, but hemB appeared non-essential suggesting a slow rate of bypass by another enzyme
- H2O + 4 Porphobilinogen -> 4 NH3 + Hydroxymethylbilane in the cytosol. Porphobilinogen deaminase (EC 2.5.1.61, 4.3.1.8), encoded by smc03231. PROTEIN_ASSOCIATION:HemC;KEGG_RID:R00084;PROTEIN_CLASS:4.3.1.8;SUPPORT_LEVEL:Experimental;REFERENCES:diCenzo et al 2018a
- Hydroxymethylbilane <-> H2O + UroporphyrinogenIII in the cytosol. Uroporphyrinogen-III synthase (EC 4.2.1.75), encoded by smc03232. PROTEIN_ASSOCIATION:HemD;KEGG_RID:R03165;PROTEIN_CLASS:4.2.1.75;SUPPORT_LEVEL:Experimental;REFERENCES:diCenzo et al 2018a
- 4 H+ + UroporphyrinogenIII <-> 4 CO2 + CoproporphyrinogenIII in the cytosol. Uroporphyrinogen III decarboxylase (EC 4.1.1.37), encoded by smc02794. PROTEIN_ASSOCIATION:HemE;KEGG_RID:R03197;PROTEIN_CLASS:4.1.1.37;SUPPORT_LEVEL:Experimental;REFERENCES:diCenzo et al 2018a
- O2 + 2 H+ + CoproporphyrinogenIII <-> 2 H2O + 2 CO2 + ProtoporphyrinogenIX in the cytosol. Coproporphyrinogen III oxidase (EC 1.3.3.3), encoded by smc00180. PROTEIN_ASSOCIATION:HemF;KEGG_RID:R03220;PROTEIN_CLASS:1.3.3.3;SUPPORT_LEVEL:Experimental;REFERENCES:diCenzo et al 2018a
- 3 O2 + 2 ProtoporphyrinogenIX -> 6 H2O + 2 Protoporphyrin in the cytosol. Protoporphyrinogen-IX:oxygen oxidoreductase (EC 1.3.3.4), encoded by unknown gene. PROTEIN_ASSOCIATION:Unknown;KEGG_RID:R03222;PROTEIN_CLASS:1.3.3.4;SUPPORT_LEVEL:;REFERENCES:;This enzyme has not been identified in S. meliloti to the best of our knowledge
- Protoporphyrin + Fe2+ <-> Heme + 2 H+ in the cytosol. Protoporphyrin ferrochelatase (EC 4.99.1.1), encoded by smc04019. PROTEIN_ASSOCIATION:HemH;KEGG_RID:R00310;PROTEIN_CLASS:4.99.1.1;SUPPORT_LEVEL:Experimental;REFERENCES:diCenzo et al 2018a
- H2O + Heme + Farnesyldiphosphate <-> PPi + hemeO in the cytosol. Protoheme IX farnesyltransferase (EC 2.5.1.-), encoded by smc00450. PROTEIN_ASSOCIATION:CtaB;KEGG_RID:R07411;PROTEIN_CLASS:2.5.1.-;SUPPORT_LEVEL:Experimental;REFERENCES:diCenzo et al 2018a;In Tn-seq data (diCenzo et al 2018a), mutation of ctaA appeared to result in very slow growth but appeared non essential, possibly suggesting Heme O is not absolutely essential for growth.
- 2 S-Adenosyl-L-methionine + UroporphyrinogenIII <-> 2 S-Adenosyl-homocysteine + H+ + Precorrin 2 in the cytosol. Uroporphyrin-III C-methyltransferase (EC 2.1.1.107), encoded by smc04284 or smc01053 or smb20987. PROTEIN_ASSOCIATION:(CobA or CysG or Smb20987);KEGG_RID:R03194;PROTEIN_CLASS:2.1.1.107;SUPPORT_LEVEL:Experimental but incomplete;REFERENCES:diCenzo et al 2018a;All three of the indicated proteins could potentially have this function.  Based on Tn-seq data (diCenzo et al 2018a), mutations of cobA have the greatest effect on growth, suggesting that CobA is the primary enzyme responsible for this reaction.
- S-Adenosyl-L-methionine + Precorrin 2 <-> S-Adenosyl-homocysteine + H+ + Precorrin 3A in the cytosol. Precorrin-2 C(20)-methyltransferase (EC 2.1.1.130), encoded by smc03191. PROTEIN_ASSOCIATION:CobI;KEGG_RID:R03948;PROTEIN_CLASS:2.1.1.130;SUPPORT_LEVEL:Experimental;REFERENCES:diCenzo et al 2018a
- S-Adenosyl-L-methionine + Precorrin 3B <-> S-Adenosyl-homocysteine + 2 H+ + Precorrin 4 in the cytosol. Precorrin-3B C(17)-methyltransferase (EC 2.1.1.131), encoded by smc03190. PROTEIN_ASSOCIATION:CobJ;KEGG_RID:R05180;PROTEIN_CLASS:2.1.1.131;SUPPORT_LEVEL:Experimental;REFERENCES:diCenzo et al 2018a
- S-Adenosyl-L-methionine + Precorrin 4 <-> S-Adenosyl-homocysteine + H+ + Precorrin 5 in the cytosol. Precorrin-4 C(11)-methyltransferase (EC 2.1.1.133), encoded by smc03187. PROTEIN_ASSOCIATION:CobM;KEGG_RID:R05181;PROTEIN_CLASS:2.1.1.133;SUPPORT_LEVEL:Experimental;REFERENCES:diCenzo et al 2018a
- H2O + S-Adenosyl-L-methionine + Precorrin 5 <-> S-Adenosyl-homocysteine + Acetate + 2 H+ + Precorrin 6A in the cytosol. Precorrin 6A synthase (EC 2.1.1.152), encoded by smc03194. PROTEIN_ASSOCIATION:CobF;KEGG_RID:R05219;PROTEIN_CLASS:2.1.1.152;SUPPORT_LEVEL:Experimental;REFERENCES:diCenzo et al 2018a
- 2 S-Adenosyl-L-methionine + Precorrin 6B <-> CO2 + 2 S-Adenosyl-homocysteine + 3 H+ + Precorrin 8 in the cytosol. Precorrin-6Y C5,15-methyltransferase (EC 2.1.1.132), encoded by smc03188. PROTEIN_ASSOCIATION:CobL;KEGG_RID:R05149;PROTEIN_CLASS:2.1.1.132;SUPPORT_LEVEL:Experimental;REFERENCES:diCenzo et al 2018a
- 2 H+ + Precorrin 8 <-> Hydrogenobyrinate in the cytosol. Precorrin-8X methylmutase (EC 5.4.1.2, 5.4.99.61), encoded by smc03192. PROTEIN_ASSOCIATION:CobH;KEGG_RID:R05177;PROTEIN_CLASS:5.4.99.61;SUPPORT_LEVEL:Experimental;REFERENCES:diCenzo et al 2018a
- NADP + Precorrin 6B <-> NADPH + 3 H+ + Precorrin 6A in the cytosol. Precorrin-6A reductase (EC 1.3.1.54), encoded by smc03189. PROTEIN_ASSOCIATION:CobK;KEGG_RID:R05150;PROTEIN_CLASS:1.3.1.54;SUPPORT_LEVEL:Experimental;REFERENCES:diCenzo et al 2018a
- H+ + L-Threonine phosphate -> CO2 + (R)-1-Aminopropan-2-yl phosphate in the cytosol. Threonine-phosphate decarboxylase (EC 4.1.1.81), encoded by smc04281. PROTEIN_ASSOCIATION:CobC;KEGG_RID:R06530;PROTEIN_CLASS:4.1.1.81;SUPPORT_LEVEL:Experimental;REFERENCES:diCenzo et al 2018a
- ATP + (R)-1-Aminopropan-2-yl phosphate + Adenosylcobyric acid <-> ADP + Phosphate + H+ + Adenosyl cobinamide phosphate in the cytosol. Adenosylcobinamide-phosphate synthase (EC 6.3.1.10), encoded by smc04279. PROTEIN_ASSOCIATION:CobD;KEGG_RID:R06529;PROTEIN_CLASS:6.3.1.10;SUPPORT_LEVEL:Experimental;REFERENCES:Campbell et al 2006; diCenzo et al 2018a
- GTP + H+ + Adenosyl cobinamide phosphate <-> PPi + Adenosylcobinamide-GDP in the cytosol. Adenosylcobinamide-phosphate guanylyltransferase (EC 2.7.7.62), encoded by smc04305. PROTEIN_ASSOCIATION:CobP;KEGG_RID:R05222;PROTEIN_CLASS:2.7.7.62;SUPPORT_LEVEL:Experimental;REFERENCES:diCenzo et al 2018a
- H+ + alpha-Ribazole + Adenosylcobinamide-GDP <-> GMP + Calomide in the cytosol. Cobalamin synthase (EC 2.7.8.26), encoded by smc04215. PROTEIN_ASSOCIATION:CobV;KEGG_RID:R05223;PROTEIN_CLASS:2.7.8.26;SUPPORT_LEVEL:Experimental;REFERENCES:diCenzo et al 2018a
- Nicotinate ribonucleotide + Dimethylbenzimidazole <-> H+ + Niacin + alpha-Ribazole 5'-phosphate in the cytosol. Nicotinate-nucleotide---dimethylbenzimidazole phosphoribosyltransferase (EC 2.4.2.21), encoded by smc04214. PROTEIN_ASSOCIATION:CobU;KEGG_RID:R04148;PROTEIN_CLASS:2.4.2.21;SUPPORT_LEVEL:Experimental;REFERENCES:Crofts et al 2013; diCenzo et al 2018a
- H2O + alpha-Ribazole 5'-phosphate -> Phosphate + alpha-Ribazole in the cytosol. Alpha-ribazole phosphatase (EC 3.1.3.73), encoded by unknown gene. PROTEIN_ASSOCIATION:Unknown;KEGG_RID:R04594;PROTEIN_CLASS:3.1.3.73;SUPPORT_LEVEL:;REFERENCES:;It is unclear what enzyme performs this reaction in S. meliloti to the best of our knowledge.
- H2O + ATP + Co2+ + Hydrogenobyrinate diamide <-> ADP + Phosphate + 4 H+ + Cob(II)yrinate diamide in the cytosol. Hydrogenobyrinic acid a,c-diamide cobaltochelatase (EC 6.6.1.2), encoded by smc04303 and smc00700 and smc00701 and smc04304. PROTEIN_ASSOCIATION:(CobN and CobS and CobT and CobW);KEGG_RID:R05227;PROTEIN_CLASS:6.6.1.2;SUPPORT_LEVEL:Experimental but incomplete;REFERENCES:Cowie et al 2006; diCenzo et al 2018a;Each of cobN, cobS, and cobT appeared essential in Tn-seq data (diCenzo et al 2018a), consistent with their function.  Few insertions were found in cobW in wild-type, and none were found in the absence of pSymA and pSymB, consistent with an important function of CobW in cobalamin biosynthesis.  However, the role of this protein is not known.  It is often found downstream of CobN and may play a role in loading of t
- FMNH2 + 2 Cob(II)yrinate diamide <-> FMN + 3 H+ + 2 Cob(I)yrinate diamide in the cytosol. Cob(II)yrinic acid a,c-diamide reductase (EC 1.16.8.1), encoded by unknown gene. PROTEIN_ASSOCIATION:Unknown;KEGG_RID:R05218;PROTEIN_CLASS:1.16.8.1;SUPPORT_LEVEL:;REFERENCES:;It is unclear what enzyme performs this reaction in S. meliloti.
- ATP + Cob(I)yrinate diamide <-> Triphosphate + Adenosyl cobyrinate diamide in the cytosol. Cob(I)yrinic acid a,c-diamide adenosyltransferase (EC 2.5.1.17), encoded by smc04302. PROTEIN_ASSOCIATION:CobO;KEGG_RID:R05220;PROTEIN_CLASS:2.5.1.17;SUPPORT_LEVEL:Experimental;REFERENCES:diCenzo et al 2018a;In Tn-seq data (diCenzo et al 2018a), cobO appeared to be essential.  Another putative CobO is encoded by smc00731; however, both genes are also present in S. fredii NGR234, and mutation of just the smc04302 ortholog, but not the smc00731 (the second putative cobO) ortholog, resulted in cobalamin auxotrophy (Medina et al 2009).
- 4 H2O + 4 ATP + 4 L-Glutamine + Adenosyl cobyrinate diamide <-> 4 ADP + 4 Phosphate + 4 L-Glutamate + 4 H+ + Adenosylcobyric acid in the cytosol. adenosylcobyric acid synthase (glutamine-hydrolysing) (EC 6.3.5.10), encoded by smc04309. PROTEIN_ASSOCIATION:CobQ;KEGG_RID:R05225;PROTEIN_CLASS:6.3.5.10;SUPPORT_LEVEL:Experimental;REFERENCES:diCenzo et al 2018a
- ATP + L-Glutamate + tRNA-Glu -> PPi + AMP + L-Glutamyl-tRNA-Glu in the cytosol. L-Glutamyl-tRNA(Glu) synthetase (EC 6.1.1.17, 6.1.1.24), encoded by smc03172. PROTEIN_ASSOCIATION:GltX;KEGG_RID:R05578;PROTEIN_CLASS:6.1.1.17;SUPPORT_LEVEL:Experimental;REFERENCES:Gagnon et al 1996; diCenzo et al 2018a

Genes: smc03172, smc01766, smc03231, smc03232, smc02794, smc00180, smc04019, smc00450, smc04281, smc04214, smc04284, smc01053, smb20987, smc03191, smc03190, smc03187, smc03194, smc03189, smc03188, smc03192, smc04303, smc00700, smc00701, smc04304, smc04302, smc04309, smc04279, smc04305, smc04215